One subsystem of Mycoplasma_pulmonis_UAB_CTIP_SEED_model (yw595/SEED), a genome-scale metabolic model of Mycoplasmopsis pulmonis UAB CTIP: 3 reactions and 3 genes.
The model file names no subsystems; reactions are grouped by the subsystem or pathway that their identifiers have in BiGG, VMH, KEGG or MetaCyc, so a group may be only a fragment of its pathway.

1. 3-dehydro-L-gulonate-6-phosphate carboxy-lyase, EC 4.1.1.85
   H+ + 3-keto-L-gulonate-6-phosphate -> CO2 + L-Xylulose 5-phosphate  (cytosol)
   Genes: peg.597

2. L-ribulose-5-phosphate 3-epimerase, EC 5.1.3.22
   L-ribulose-5-phosphate <-> L-Xylulose 5-phosphate  (cytosol)
   Genes: peg.598

3. L-ribulose-5-phosphate 4-epimerase, EC 5.1.3.4
   L-ribulose-5-phosphate <-> D-Xylulose5-phosphate  (cytosol)
   Genes: peg.599

Genes: peg.597, peg.598, peg.599

Subsystem: L-ascorbate utilization (and related gene clusters)